Clostridium difficile 630 (csbl/Jenior_CdifficileGENRE_2021): Butanoate metabolism
Organism: Clostridioides difficile 630
7 reactions and 9 genes.
The model file names no subsystems; reactions are grouped by the subsystem or pathway that their identifiers have in BiGG, VMH, KEGG or MetaCyc, so a group may be only a fragment of its pathway.

1. (R)-Acetoin racemase (rxn02115_c), EC 5.1.2.4
   ACTN <-> (S)-Acetoin  (cytosol)
   Genes: 272563_._8_._peg_._2436 or 272563_._8_._peg_._2699 or 272563_._8_._peg_._3253

2. 4-Hydroxybutanoate:NAD+ oxidoreductase (rxn01201_c), EC 1.1.1.61, 1.2.1.16
   NAD + 4-Hydroxybutanoate <-> NADH + H+ + 4-Oxobutanoate  (cytosol)
   Genes: 272563_._8_._peg_._2455

3. Acetoacetate:CoA ligase (AMP-forming) (rxn00988_c), EC 6.2.1.16
   ATP + CoA + Acetoacetate -> PPi + AMP + H+ + Acetoacetyl-CoA  (cytosol)
   Genes: 272563_._8_._peg_._3114

4. acetyl-CoA: 4-hydroxybutanoate CoA transferase (rxn03641_c), EC 2.8.3.-
   Acetyl-CoA + 4-Hydroxybutanoate <-> Acetate + 4-Hydroxybutyryl-CoA  (cytosol)
   Genes: 272563_._8_._peg_._2456

5. 4-hydroxybutanoyl-CoA hydro-lyase (rxn03642_c), EC 4.2.1.120
   4-Hydroxybutyryl-CoA <-> H2O + 3-Butenoyl-CoA  (cytosol)
   Genes: 272563_._8_._peg_._2458

6. Vinylacetyl-CoA delta3-delta2-isomerase (rxn02171_c), EC 5.3.3.3
   3-Butenoyl-CoA <-> Crotonyl-CoA  (cytosol)
   Genes: 272563_._8_._peg_._2458

7. ATP:butanoate 1-phosphotransferase (rxn01236_c), EC 2.7.2.7
   ATP + Butyrate <-> ADP + Butanoylphosphate  (cytosol)
   Genes: 272563_._8_._peg_._129 or 272563_._8_._peg_._2496